A KEGG organism pathway
Organism: Halalkalibacterium halodurans (Prokaryotes > Bacteria > Bacilli > Halalkalibacterium) (part 6 of 8)
Genes are placed on KEGG's reference pathway by orthology. The organism may not use every step.

Further reactions:
  Acetaldehyde <=> Acetate. Acetaldehyde + NAD+ + H2O <=> Acetate + NADH + H+ (R00710, EC 1.2.1.3). Catalysed by aldehyde dehydrogenase (NAD+): gbsA, dhaS, BH0865, BH2010.
  Acetaldehyde <=> Acetate. Acetaldehyde + NADP+ + H2O <=> Acetate + NADPH + H+ (R00711, EC 1.2.1.-). Catalysed by aldehyde dehydrogenase: aldA (BH0681).
  (S)-Lactate <=> Lactoyl-CoA. Lactoyl-CoA + Propanoate <=> (S)-Lactate + Propanoyl-CoA (R01449, EC 2.8.3.1). Catalysed by propionate CoA-transferase: BH3898.
  Pyruvate <=> (S)-Lactate. (S)-Lactate + NAD+ <=> Pyruvate + NADH + H+ (R00703, EC 1.1.1.27). Catalysed by L-lactate dehydrogenase: lctE (BH3937).
  Pyruvate <=> L-Cysteine. L-Cysteine + H2O <=> Hydrogen sulfide + Pyruvate + Ammonia (R00782, EC 4.4.1.13). Catalysed by cysteine-S-conjugate beta-lyase: metC; cysteine-S-conjugate beta-lyase: patB.
  L-Cystine <=> Thiocysteine. L-Cystine + H2O <=> Pyruvate + Ammonia + Thiocysteine (R02408, EC 4.4.1.13). Catalysed by cysteine-S-conjugate beta-lyase: metC; cysteine-S-conjugate beta-lyase: patB.
  L-Cysteate <=> 3-Sulfopyruvate. L-Cysteate + 2-Oxoglutarate <=> 3-Sulfopyruvate + L-Glutamate (R02433, EC 2.6.1.1). Catalysed by aspartate aminotransferase: aspB; aspartate aminotransferase: BH2195.
  Pyruvate <=> D-Alanine. D-Alanine + 2-Oxoglutarate <=> Pyruvate + D-Glutamate (R01148, EC 2.6.1.21). Catalysed by D-alanine transaminase: BH2811.
  D-Alanine <=> D-Alanyl-D-alanine. ATP + 2 D-Alanine <=> ADP + Orthophosphate + D-Alanyl-D-alanine (R01150, EC 6.3.2.4). Catalysed by D-alanine-D-alanine ligase: ddlA (BH1621).
  Pyruvate <=> D-Alanine. D-Amino acid + Pyruvate <=> 2-Oxo acid + D-Alanine (R01344, EC 2.6.1.21). Catalysed by D-alanine transaminase: BH2811.
  Pyruvate <=> Mercaptopyruvate. Mercaptopyruvate + Thioredoxin <=> Hydrogen sulfide + Pyruvate + Thioredoxin disulfide (R03105, EC 2.8.1.2). Catalysed by thiosulfate/3-mercaptopyruvate sulfurtransferase: BH1708.
  3-Sulfinylpyruvate <=> 3-Sulfino-L-alanine. 3-Sulfino-L-alanine + 2-Oxoglutarate <=> 3-Sulfinylpyruvate + L-Glutamate (R02619, EC 2.6.1.1). Catalysed by aspartate aminotransferase: aspB; aspartate aminotransferase: BH2195.
  L-Cysteine + [Enzyme]-cysteine <=> [Enzyme]-S-sulfanylcysteine. [Enzyme]-cysteine + L-Cysteine <=> [Enzyme]-S-sulfanylcysteine + L-Alanine (R07460, EC 2.8.1.7). Catalysed by cysteine desulfurase: nifS (BH1217), BH1260, nifZ (BH3204).
  Mercaptopyruvate <=> L-Cysteine. L-Cysteine + 2-Oxoglutarate <=> Mercaptopyruvate + Glutamate (R00896, EC 2.6.1.1). Catalysed by aspartate aminotransferase: aspB; aspartate aminotransferase: BH2195.
  Phosphoenolpyruvate <=> Pyruvate. Nucleoside triphosphate + Pyruvate <=> NDP + Phosphoenolpyruvate (R02320, EC 2.7.1.40). Catalysed by pyruvate kinase: pykA.
  Oxaloacetate <=> L-Aspartate. L-Aspartate + H2O + Oxygen <=> Oxaloacetate + Ammonia + Hydrogen peroxide (R00357, EC 1.4.3.16). Catalysed by L-aspartate oxidase: nadB.
  L-Threonine O-3-phosphate <=> D-1-Aminopropan-2-ol O-phosphate. L-Threonine O-3-phosphate <=> D-1-Aminopropan-2-ol O-phosphate + CO2 (R06530, EC 4.1.1.81). Catalysed by threonine-phosphate decarboxylase: BH1589.
  Glyoxylate <=> Glycolate. Glycolate + NAD+ <=> Glyoxylate + NADH + H+ (R00717, EC 1.1.1.26). Catalysed by glyoxylate reductase: BH3314.
  2-Oxoglutarate <=> Succinyl-CoA. 2-Oxoglutarate + CoA + NAD+ <=> Succinyl-CoA + CO2 + NADH + H+ (R08549, EC 1.2.1.105). Catalysed by 2-oxoglutarate dehydrogenase E1 component: BH2206; dihydrolipoyl dehydrogenase: BH0216, BH0779, acoL, pdhD, BH2764; 2-oxoglutarate dehydrogenase E2 component (dihydrolipoamide succinyltransferase): BH2205.
  D-Glutamate <=> D-Glutamine. D-Glutamine + H2O <=> D-Glutamate + Ammonia (R01579, EC 3.5.1.2). Catalysed by glutaminase: BH2627, BH2717; phosphoribosylformylglycinamidine synthase subunit PurQ / glutaminase: purL.
  5'-Methylthioadenosine <=> 5'-S-Methyl-5'-thioinosine. 5'-Methylthioadenosine + H2O <=> 5'-S-Methyl-5'-thioinosine + Ammonia (R09660, EC 3.5.4.31). Catalysed by 5-methylthioadenosine/S-adenosylhomocysteine deaminase: BH0185, BH0746, BH1692.
  2-Hydroxy-6-oxoocta-2,4,7-trienoate <=> 3-Vinylcatechol. 3-Vinylcatechol + Oxygen <=> 2-Hydroxy-6-oxoocta-2,4,7-trienoate (R05404, EC 1.13.11.2). Catalysed by catechol 2,3-dioxygenase: BH3305.
  2-Methylpropanoyl-CoA <=> 2-Methylprop-2-enoyl-CoA. 2-Methylpropanoyl-CoA + Acceptor <=> 2-Methylprop-2-enoyl-CoA + Reduced acceptor (R02661, EC 1.3.8.1). Catalysed by butyryl-CoA dehydrogenase: acdA.
  2-Methylprop-2-enoyl-CoA <=> (S)-3-Hydroxyisobutyryl-CoA. 2-Methylprop-2-enoyl-CoA + H2O <=> (S)-3-Hydroxyisobutyryl-CoA (R04224, EC 4.2.1.17). Catalysed by enoyl-CoA hydratase: BH0201.
  (S)-3-Hydroxyisobutyrate <=> (S)-Methylmalonate semialdehyde. (S)-3-Hydroxyisobutyrate + NAD+ <=> (S)-Methylmalonate semialdehyde + NADH + H+ (R05066, EC 1.1.1.31). Catalysed by 3-hydroxyisobutyrate dehydrogenase: BH2634.
  (S)-Methylmalonate semialdehyde <=> Propanoyl-CoA. (S)-Methylmalonate semialdehyde + CoA + NAD+ <=> Propanoyl-CoA + CO2 + NADH + H+ (R00935, EC 1.2.1.27). Catalysed by malonate-semialdehyde dehydrogenase (acetylating) / methylmalonate-semialdehyde dehydrogenase: BH2312.
  (S)-Methylmalonate semialdehyde <=> Methylmalonate. (S)-Methylmalonate semialdehyde + NAD+ + H2O <=> Methylmalonate + NADH + H+ (R03869, EC 1.2.1.3). Catalysed by aldehyde dehydrogenase (NAD+): gbsA, dhaS, BH0865, BH2010.
  (S)-Methylmalonate semialdehyde <=> L-3-Aminoisobutanoate. L-3-Aminoisobutanoate + 2-Oxoglutarate <=> (S)-Methylmalonate semialdehyde + L-Glutamate (R04188, EC 2.6.1.22). Catalysed by 4-aminobutyrate aminotransferase / (S)-3-amino-2-methylpropionate transaminase / 5-aminovalerate transaminase: BH0991.
  2-Methylpropanoyl-CoA <=> [Dihydrolipoyllysine-residue (2-methylpropanoyl)transferase] S-(2-methylpropanoyl)dihydrolipoyllysine. 2-Methylpropanoyl-CoA + Enzyme N6-(dihydrolipoyl)lysine <=> CoA + [Dihydrolipoyllysine-residue (2-methylpropanoyl)transferase] S-(2-methylpropanoyl)dihydrolipoyllysine (R02662, EC 2.3.1.168). Catalysed by 2-oxoisovalerate dehydrogenase E2 component (dihydrolipoyl transacylase): BH0215, bfmBB.
  D-Phenylalanine <=> Phenylpyruvate. D-Phenylalanine + 2-Oxoglutarate <=> Phenylpyruvate + D-Glutamate (R01582, EC 2.6.1.21). Catalysed by D-alanine transaminase: BH2811.
  L-Phenylalanine <=> Phenylpyruvate. L-Phenylalanine + H2O + NAD+ <=> Phenylpyruvate + Ammonia + NADH + H+ (R00688, EC 1.4.1.20). Catalysed by phenylalanine dehydrogenase: pdh (BH0218).
  2-Phenylacetamide <=> Phenylacetic acid. 2-Phenylacetamide + H2O <=> Phenylacetic acid + Ammonia (R02540, EC 3.5.1.4). Catalysed by amidase: BH0025.
  2,5-Dihydroxybenzoate <=> Maleylpyruvate. 2,5-Dihydroxybenzoate + Oxygen <=> Maleylpyruvate (R02656, EC 1.13.11.4). Catalysed by gentisate 1,2-dioxygenase: BH2002, BH2004.
  3-Fumarylpyruvate <=> Fumarate + Pyruvate. 3-Fumarylpyruvate + H2O <=> Fumarate + Pyruvate (R01085, EC 3.7.1.5). Catalysed by acylpyruvate hydrolase: BH2000.
  L-Phenylalanine <=> 2-Phenylacetamide. L-Phenylalanine + Oxygen <=> 2-Phenylacetamide + CO2 (R00698, EC 1.11.1.21). Catalysed by catalase-peroxidase: BH0906.
  L-Tyrosine <=> 3-(4-Hydroxyphenyl)pyruvate. L-Tyrosine + H2O + NAD+ <=> 3-(4-Hydroxyphenyl)pyruvate + Ammonia + NADH + H+ (R09830, EC 1.4.1.20). Catalysed by phenylalanine dehydrogenase: pdh.
  4-Hydroxyphenylacetate <=> 3,4-Dihydroxyphenylacetate. 4-Hydroxyphenylacetate + Oxygen + NADH + H+ <=> 3,4-Dihydroxyphenylacetate + NAD+ + H2O (R02698, EC 1.14.14.9). Catalysed by 4-hydroxyphenylacetate 3-monooxygenase: BH3836.
  Mandelonitrile <=> Prunasin. Prunasin + H2O <=> Mandelonitrile + D-Glucose (R02558, EC 3.2.1.21). Catalysed by beta-glucosidase: BH1908; beta-glucosidase: bglA (BH1923).
  Prunasin <=> Amygdalin. Prunasin + D-Glucose <=> Amygdalin + H2O (R02985, EC 3.2.1.21). Catalysed by beta-glucosidase: BH1908; beta-glucosidase: bglA.
  Quercetin <=> Isoquercitrin. Isoquercitrin + H2O <=> Quercetin + beta-D-Glucose (R13065, EC 3.2.1.21). Catalysed by beta-glucosidase: BH1908; beta-glucosidase: bglA.
  4-Hydroxy-3-methoxy-benzaldehyde <=> Vanillate. 4-Hydroxy-3-methoxy-benzaldehyde + NAD+ + H2O <=> Vanillate + NADH + H+ (R05699, EC 1.2.1.67). Catalysed by vanillin dehydrogenase: BH1005.
  4-Coumaryl alcohol <=> p-Hydroxyphenyl lignin (R04007, EC 1.11.1.21). Catalysed by catalase-peroxidase: BH0906.
  Coniferyl alcohol <=> Guaiacyl lignin (R02596, EC 1.11.1.21). Catalysed by catalase-peroxidase: BH0906.
  Sinapyl alcohol <=> Syringyl lignin (R03919, EC 1.11.1.21). Catalysed by catalase-peroxidase: BH0906.
  Itaconate <=> Itaconyl-CoA. ATP + Itaconate + CoA <=> ADP + Orthophosphate + Itaconyl-CoA (R02404, EC 6.2.1.5). Catalysed by succinyl-CoA synthetase alpha subunit: sucD; succinyl-CoA synthetase beta subunit: sucC.
  Glycerone phosphate <=> Methylglyoxal. Glycerone phosphate <=> Methylglyoxal + Orthophosphate (R01016, EC 4.2.3.3). Catalysed by methylglyoxal synthase: mgsA (BH1681).
  Glycerone phosphate <=> 2-Deoxy-5-keto-D-gluconic acid 6-phosphate. 2-Deoxy-5-keto-D-gluconic acid 6-phosphate <=> 3-Oxopropanoate + Glycerone phosphate (R05378, EC 4.1.2.29). Catalysed by 6-phospho-5-dehydro-2-deoxy-D-gluconate aldolase: BH2314.
  2-Deoxy-5-keto-D-gluconic acid 6-phosphate <=> 2-Deoxy-5-keto-D-gluconic acid. 2-Deoxy-5-keto-D-gluconic acid + ATP <=> 2-Deoxy-5-keto-D-gluconic acid 6-phosphate + ADP (R05661, EC 2.7.1.92). Catalysed by 5-dehydro-2-deoxygluconokinase: iolC (BH2319).
  D-Ribulose 5-phosphate <=> D-Ribulose. ATP + D-Ribulose <=> ADP + D-Ribulose 5-phosphate (R01526, EC 2.7.1.16). Catalysed by L-ribulokinase: araB (BH1872).
  GTP <=> Guanosine 3'-diphosphate 5'-triphosphate. ATP + GTP <=> AMP + Guanosine 3'-diphosphate 5'-triphosphate (R00429, EC 2.7.6.5). Catalysed by GTP diphosphokinase / guanosine-3',5'-bis(diphosphate) 3'-diphosphatase: relA (BH1242); GTP pyrophosphokinase: BH1885, BH2849.
  Guanosine 3'-diphosphate 5'-triphosphate <=> Guanosine 3',5'-bis(diphosphate). Guanosine 3'-diphosphate 5'-triphosphate + H2O <=> Guanosine 3',5'-bis(diphosphate) + Orthophosphate (R03409, EC 3.6.1.11, 3.6.1.40). Catalysed by exopolyphosphatase / guanosine-5'-triphosphate,3'-diphosphate pyrophosphatase: BH1393.
  Guanosine 3',5'-bis(diphosphate) <=> GDP. Guanosine 3',5'-bis(diphosphate) + H2O <=> GDP + Diphosphate (R00336, EC 3.1.7.2). Catalysed by GTP diphosphokinase / guanosine-3',5'-bis(diphosphate) 3'-diphosphatase: relA.
  GDP <=> GTP. GTP + Pyruvate <=> GDP + Phosphoenolpyruvate (R00430, EC 2.7.1.40). Catalysed by pyruvate kinase: pykA.
  Guanosine <=> Guanine. Guanosine + H2O <=> Guanine + D-Ribose (R01677, EC 3.2.2.1). Catalysed by purine nucleosidase: BH0417.
  Guanine <=> GMP. GMP + Diphosphate <=> Guanine + 5-Phospho-alpha-D-ribose 1-diphosphate (R01229, EC 2.4.2.22, 2.4.2.8). Catalysed by hypoxanthine phosphoribosyltransferase: hprT (BH0084); xanthine phosphoribosyltransferase: BH1514.
  Xanthosine <=> Xanthine. Xanthosine + H2O <=> Xanthine + D-Ribose (R02143, EC 3.2.2.1). Catalysed by purine nucleosidase: BH0417.
  Xanthine <=> Xanthosine 5'-phosphate. Xanthosine 5'-phosphate + Diphosphate <=> Xanthine + 5-Phospho-alpha-D-ribose 1-diphosphate (R02142, EC 2.4.2.22, 2.4.2.8). Catalysed by hypoxanthine phosphoribosyltransferase: hprT; xanthine phosphoribosyltransferase: BH1514.
  Xanthosine 5'-phosphate <=> Xanthosine. Xanthosine 5'-phosphate + H2O <=> Xanthosine + Orthophosphate (R02719, EC 3.1.3.5). Catalysed by 5'-nucleotidase: BH3453; 5'-nucleotidase / UDP-sugar diphosphatase: BH0026.
  Xanthosine <=> Xanthine. Xanthosine + Orthophosphate <=> Xanthine + alpha-D-Ribose 1-phosphate (R02297, EC 2.4.2.1). Catalysed by purine-nucleoside phosphorylase: BH1531, BH1532.
  dGTP <=> dGMP. dGTP + H2O <=> dGMP + Diphosphate (R01855, EC 3.6.1.-). Catalysed by XTP/dITP diphosphohydrolase: BH3067.
  Deoxyguanosine <=> dGMP. dGMP + H2O <=> Deoxyguanosine + Orthophosphate (R01968, EC 3.1.3.5). Catalysed by 5'-nucleotidase: BH3453; 5'-nucleotidase / UDP-sugar diphosphatase: BH0026.
  Deoxyguanosine <=> Guanine. Deoxyguanosine + Orthophosphate <=> Guanine + 2-Deoxy-D-ribose 1-phosphate (R01969, EC 2.4.2.1). Catalysed by purine-nucleoside phosphorylase: BH1531, BH1532.
  Dihydrofolate <=> Folate. Dihydrofolate + NAD+ <=> Folate + NADH + H+ (R02235, EC 1.5.1.3). Catalysed by dihydrofolate reductase: dfrA.
  Folate <=> Tetrahydrofolate. Tetrahydrofolate + 2 NAD+ <=> Folate + 2 NADH + 2 H+ (R00937, EC 1.5.1.3). Catalysed by dihydrofolate reductase: dfrA.
  Tetrahydrofolate <=> 10-Formyltetrahydrofolate. 10-Formyltetrahydrofolate + H2O <=> Formate + Tetrahydrofolate (R00944, EC 3.5.1.10). Catalysed by formyltetrahydrofolate deformylase: BH3265.
  Folinic acid <=> 5,10-Methenyltetrahydrofolate. ATP + Folinic acid + H+ <=> ADP + Orthophosphate + 5,10-Methenyltetrahydrofolate (R02301, EC 6.3.3.2). Catalysed by 5-formyltetrahydrofolate cyclo-ligase: BH0836, BH1417.
  Tetrahydrofolate <=> 10-Formyltetrahydrofolate. L-Methionyl-tRNA + 10-Formyltetrahydrofolate <=> Tetrahydrofolate + N-Formylmethionyl-tRNA (R03940, EC 2.1.2.9). Catalysed by methionyl-tRNA formyltransferase: fmt (BH2508).
  Tetrahydrofolate <=> 5,10-Methenyltetrahydrofolate. 5'-Phosphoribosylglycinamide + 5,10-Methenyltetrahydrofolate + H2O <=> 5'-Phosphoribosyl-N-formylglycinamide + Tetrahydrofolate (R04326, EC 2.1.2.2). Catalysed by phosphoribosylglycinamide formyltransferase 1: purN.
  Folate <=> Tetrahydrofolate. Tetrahydrofolate + 2 NADP+ <=> Folate + 2 NADPH + 2 H+ (R00940, EC 1.5.1.3). Catalysed by dihydrofolate reductase: dfrA.
  Dihydrofolate <=> Folate. Dihydrofolate + NADP+ <=> Folate + NADPH + H+ (R02236, EC 1.5.1.3). Catalysed by dihydrofolate reductase: dfrA.
  L-Methionine <=> Methanethiol. O-Acetyl-L-homoserine + Methanethiol <=> L-Methionine + Acetate (R00651, EC 2.5.1.49). Catalysed by O-acetylhomoserine (thiol)-lyase: BH2603.
  Thiosulfate <=> Sulfite. Thiosulfate + Cyanide ion <=> Sulfite + Thiocyanate (R01931, EC 2.8.1.1). Catalysed by thiosulfate/3-mercaptopyruvate sulfurtransferase: BH1708.
  P1,P4-Bis(5'-adenosyl)tetraphosphate <=> ADP. P1,P4-Bis(5'-adenosyl)tetraphosphate + H2O <=> 2 ADP (R00125, EC 3.6.1.41). Catalysed by bis(5'-nucleosyl)-tetraphosphatase (symmetrical): BH2845.
  Adenosine <=> Adenine. Adenosine + H2O <=> Adenine + D-Ribose (R01245, EC 3.2.2.1). Catalysed by purine nucleosidase: BH0417.
  Adenosine <=> Adenine. Adenosine + Orthophosphate <=> Adenine + alpha-D-Ribose 1-phosphate (R01561, EC 2.4.2.1). Catalysed by purine-nucleoside phosphorylase: BH1531, BH1532; purine-nucleoside/S-methyl-5'-thioadenosine phosphorylase / adenosine deaminase: BH2551.
  AMP <=> Adenine. AMP + Diphosphate <=> Adenine + 5-Phospho-alpha-D-ribose 1-diphosphate (R00190, EC 2.4.2.7). Catalysed by adenine phosphoribosyltransferase: apt (BH1241).
  dATP <=> dADP. dATP + Pyruvate <=> dADP + Phosphoenolpyruvate (R01138, EC 2.7.1.40). Catalysed by pyruvate kinase: pykA.
  dADP <=> dAMP. ATP + dAMP <=> ADP + dADP (R01547, EC 2.7.4.3). Catalysed by adenylate kinase: adk.
  dAMP <=> Deoxyadenosine. dAMP + H2O <=> Deoxyadenosine + Orthophosphate (R02088, EC 3.1.3.5). Catalysed by 5'-nucleotidase: BH3453; 5'-nucleotidase / UDP-sugar diphosphatase: BH0026.
  Deoxyadenosine <=> Adenine. Deoxyadenosine + Orthophosphate <=> Adenine + 2-Deoxy-D-ribose 1-phosphate (R02557, EC 2.4.2.1). Catalysed by purine-nucleoside phosphorylase: BH1531, BH1532.
  Methanesulfonic acid <=> Sulfite. Methanesulfonic acid + Reduced FMN + Oxygen <=> FMN + Sulfite + H2O + Formaldehyde (R10206, EC 1.14.14.34, 1.14.14.5). Catalysed by FMN reductase: ssuE (BH3321).
  L-Methionine <=> Methanethiol. L-Methionine + H2O <=> Methanethiol + Ammonia + 2-Oxobutanoate (R00654, EC 4.4.1.11). Catalysed by methionine-gamma-lyase: BH0799.
  L-Methionine <=> L-Methionine S-oxide. L-Methionine + Thioredoxin disulfide + H2O <=> L-Methionine S-oxide + Thioredoxin (R02025, EC 1.8.4.14). Catalysed by L-methionine (R)-S-oxide reductase: BH3208.
  Cob(I)yrinate a,c diamide <=> Adenosyl cobyrinate a,c diamide. Cob(I)yrinate a,c diamide + ATP <=> Adenosyl cobyrinate a,c diamide + Triphosphate (R05220, EC 2.5.1.17). Catalysed by cob(I)alamin adenosyltransferase: BH1595.
  1-(5'-Phosphoribosyl)-5-amino-4-imidazolecarboxamide <=> 5-Amino-4-imidazolecarboxyamide. 1-(5'-Phosphoribosyl)-5-amino-4-imidazolecarboxamide + Diphosphate <=> 5-Amino-4-imidazolecarboxyamide + 5-Phospho-alpha-D-ribose 1-diphosphate (R04378, EC 2.4.2.7). Catalysed by adenine phosphoribosyltransferase: apt.
  Inosine <=> Hypoxanthine. Inosine + H2O <=> Hypoxanthine + D-Ribose (R01770, EC 3.2.2.1). Catalysed by purine nucleosidase: BH0417.
  Hypoxanthine <=> Adenine. Adenine + H2O <=> Hypoxanthine + Ammonia (R01244, EC 3.5.4.2). Catalysed by adenine deaminase: BH0637, adeC (BH0640).
  Hypoxanthine <=> Deoxyinosine. Deoxyinosine + Orthophosphate <=> Hypoxanthine + 2-Deoxy-D-ribose 1-phosphate (R02748, EC 2.4.2.1). Catalysed by purine-nucleoside phosphorylase: BH1531, BH1532.
  IMP <=> Hypoxanthine. IMP + Diphosphate <=> Hypoxanthine + 5-Phospho-alpha-D-ribose 1-diphosphate (R01132, EC 2.4.2.8). Catalysed by hypoxanthine phosphoribosyltransferase: hprT.
  Dimethylallyl diphosphate <=> tRNA containing 6-isopentenyladenosine. Dimethylallyl diphosphate + tRNA adenine <=> Diphosphate + tRNA containing 6-isopentenyladenosine (R01122, EC 2.5.1.75). Catalysed by tRNA dimethylallyltransferase: miaA (BH2366).
  3-Methyl-2-oxobutanoic acid <=> L-Valine. L-Valine + H2O + NAD+ <=> 3-Methyl-2-oxobutanoic acid + Ammonia + NADH + H+ (R01434, EC 1.4.1.9). Catalysed by leucine dehydrogenase: BH2765.
  3-Methyl-2-oxobutanoic acid <=> [Dihydrolipoyllysine-residue (2-methylpropanoyl)transferase] S-(2-methylpropanoyl)dihydrolipoyllysine. 3-Methyl-2-oxobutanoic acid + Enzyme N6-(lipoyl)lysine <=> [Dihydrolipoyllysine-residue (2-methylpropanoyl)transferase] S-(2-methylpropanoyl)dihydrolipoyllysine + CO2 (R01701, EC 1.2.4.4). Catalysed by 2-oxoisovalerate dehydrogenase E1 component subunit alpha: BH0213, bfmBAA; 2-oxoisovalerate dehydrogenase E1 component subunit beta: BH0214, bfmBAB.
  2-Oxobutanoate <=> 2-(alpha-Hydroxypropyl)thiamine diphosphate. 2-Oxobutanoate + Thiamin diphosphate <=> 2-(alpha-Hydroxypropyl)thiamine diphosphate + CO2 (R10996, EC 1.2.4.4). Catalysed by 2-oxoisovalerate dehydrogenase E1 component subunit alpha: BH0213, bfmBAA; 2-oxoisovalerate dehydrogenase E1 component subunit beta: BH0214, bfmBAB.
  2-(alpha-Hydroxypropyl)thiamine diphosphate <=> Enzyme N6-(S-propyldihydrolipoyl)lysine. 2-(alpha-Hydroxypropyl)thiamine diphosphate + Enzyme N6-(lipoyl)lysine <=> Enzyme N6-(S-propyldihydrolipoyl)lysine + Thiamin diphosphate (R10997, EC 1.2.4.4). Catalysed by 2-oxoisovalerate dehydrogenase E1 component subunit alpha: BH0213, bfmBAA; 2-oxoisovalerate dehydrogenase E1 component subunit beta: BH0214, bfmBAB.
  (S)-3-Methyl-2-oxopentanoic acid <=> L-Isoleucine. L-Isoleucine + NAD+ + H2O <=> (S)-3-Methyl-2-oxopentanoic acid + Ammonia + NADH + H+ (R02196, EC 1.4.1.9). Catalysed by leucine dehydrogenase: BH2765.
  (S)-3-Methyl-2-oxopentanoic acid <=> [Dihydrolipoyllysine-residue (2-methylpropanoyl)transferase] S-(2-methylbutanoyl)dihydrolipoyllysine. (S)-3-Methyl-2-oxopentanoic acid + Enzyme N6-(lipoyl)lysine <=> [Dihydrolipoyllysine-residue (2-methylpropanoyl)transferase] S-(2-methylbutanoyl)dihydrolipoyllysine + CO2 (R04225, EC 1.2.4.4). Catalysed by 2-oxoisovalerate dehydrogenase E1 component subunit alpha: BH0213, bfmBAA; 2-oxoisovalerate dehydrogenase E1 component subunit beta: BH0214, bfmBAB.
  (S)-2-Methylbutanoyl-CoA <=> [Dihydrolipoyllysine-residue (2-methylpropanoyl)transferase] S-(2-methylbutanoyl)dihydrolipoyllysine. (S)-2-Methylbutanoyl-CoA + Enzyme N6-(dihydrolipoyl)lysine <=> CoA + [Dihydrolipoyllysine-residue (2-methylpropanoyl)transferase] S-(2-methylbutanoyl)dihydrolipoyllysine (R03174, EC 2.3.1.168). Catalysed by 2-oxoisovalerate dehydrogenase E2 component (dihydrolipoyl transacylase): BH0215, bfmBB.
  alpha-D-Glucose <=> D-Fructose (R00878, EC 5.3.1.5). Catalysed by xylose isomerase: xylA (BH2757).
  D-Fructose <=> D-Fructose 6-phosphate. ATP + D-Fructose <=> ADP + D-Fructose 6-phosphate (R00760, EC 2.7.1.4). Catalysed by fructokinase: BH1857.
  D-Fructose 1-phosphate <=> Glycerone phosphate. D-Fructose 1-phosphate <=> Glycerone phosphate + D-Glyceraldehyde (R02568, EC 4.1.2.13). Catalysed by fructose-bisphosphate aldolase, class II: fbaA.
  D-Fructose 1-phosphate <=> D-Fructose 1,6-bisphosphate. ATP + D-Fructose 1-phosphate <=> ADP + D-Fructose 1,6-bisphosphate (R13203, EC 2.7.1.56). Catalysed by 1-phosphofructokinase: fruB (BH0827).
  D-Fructose <=> D-Fructose 1-phosphate. Protein N(pi)-phospho-L-histidine + D-Fructose <=> Protein histidine + D-Fructose 1-phosphate (R03232, EC 2.7.1.202). Catalysed by fructose PTS system EIIBC or EIIC component: fruA (BH0828).
  alpha-D-Glucose <=> beta-D-Glucose (R01602, EC 5.1.3.3). Catalysed by aldose 1-epimerase: BH2755.
  beta-D-Glucose <=> beta-D-Glucose 6-phosphate. ATP + beta-D-Glucose <=> ADP + beta-D-Glucose 6-phosphate (R01600, EC 2.7.1.2). Catalysed by glucokinase: BH0797, glk.
  alpha-D-Glucose <=> Dextrin. Dextrin + H2O <=> D-Glucose + Dextrin (R01791, EC 3.2.1.10). Catalysed by oligo-1,6-glucosidase: BH2903.
  alpha-D-Glucose 6-phosphate <=> alpha-D-Glucose. Protein N(pi)-phospho-L-histidine + D-Glucose <=> Protein histidine + alpha-D-Glucose 6-phosphate (R02738, EC 2.7.1.199). Catalysed by sugar PTS system EIIA component: BH1515; glucose PTS system EIICBA or EIICB component: BH0844.
  CTP <=> CMP. CTP + H2O <=> CMP + Diphosphate (R00515, EC 3.6.1.-). Catalysed by nucleoside triphosphate pyrophosphatase: maf (BH3033).
  CMP <=> Cytidine. CMP + H2O <=> Cytidine + Orthophosphate (R00511, EC 3.1.3.5). Catalysed by 5'-nucleotidase: BH3453; 5'-nucleotidase / UDP-sugar diphosphatase: BH0026.
  Cytidine <=> Uridine. Cytidine + H2O <=> Uridine + Ammonia (R01878, EC 3.5.4.5). Catalysed by cytidine deaminase: cdd (BH1366).
  Cytidine <=> Cytosine. Cytidine + Orthophosphate <=> Cytosine + alpha-D-Ribose 1-phosphate (R02296, EC 2.4.2.2). Catalysed by pyrimidine-nucleoside phosphorylase: pdp.
  CMP <=> Cytidine. ATP + Cytidine <=> ADP + CMP (R00513, EC 2.7.1.48). Catalysed by uridine kinase: BH0320, udk (BH1275).
  CMP <=> Cytidine. UTP + Cytidine <=> UDP + CMP (R00516). Catalysed by uridine kinase: BH0320, udk.
  CMP <=> Cytidine. GTP + Cytidine <=> GDP + CMP (R00517, EC 2.7.1.48). Catalysed by uridine kinase: BH0320, udk.
  CMP <=> Cytidine. dATP + Cytidine <=> dADP + CMP (R01548). Catalysed by uridine kinase: BH0320, udk.
  CMP <=> Cytidine. dGTP + Cytidine <=> dGDP + CMP (R02091). Catalysed by uridine kinase: BH0320, udk.
  CMP <=> Cytidine. dCTP + Cytidine <=> dCDP + CMP (R02371). Catalysed by uridine kinase: BH0320, udk.
  CMP <=> Cytidine. dUTP + Cytidine <=> dUDP + CMP (R02372). Catalysed by uridine kinase: BH0320, udk.
  CDP <=> CMP. ATP + CMP <=> ADP + CDP (R00512, EC 2.7.4.25). Catalysed by CMP/dCMP kinase: cmk (BH1634).
  dCTP <=> dUTP. dCTP + H2O <=> dUTP + Ammonia (R02325, EC 3.5.4.13). Catalysed by dCTP deaminase: BH0368.
  dUDP <=> dUMP. ATP + dUMP <=> ADP + dUDP (R02098, EC 2.7.4.9). Catalysed by dTMP kinase: tmk.
  dUMP <=> dCMP. dCMP + H2O <=> dUMP + Ammonia (R01663, EC 3.5.4.12). Catalysed by dCMP deaminase: comEB (BH1334).
  L-Lysine <=> (3S)-3,6-Diaminohexanoate (R00461, EC 5.4.3.2). Catalysed by lysine 2,3-aminomutase: BH2255, BH2943.
  D-Lysine <=> 6-Amino-2-oxohexanoate. D-Lysine + 2-Oxo acid <=> 6-Amino-2-oxohexanoate + D-Amino acid (R02851, EC 2.6.1.21). Catalysed by D-alanine transaminase: BH2811.
  D-Serine <=> Pyruvate. D-Serine <=> Pyruvate + Ammonia (R00221, EC 4.3.1.18). Catalysed by D-serine dehydratase: dsdA (BH1762).
  L-Serine <=> Dehydroalanine. L-Serine <=> Dehydroalanine + H2O (R00590, EC 4.3.1.17). Catalysed by L-serine dehydratase: BH2496, BH2497.
  L-Serine <=> 5,10-Methylenetetrahydromethanopterin. L-Serine + 5,6,7,8-Tetrahydromethanopterin <=> 5,10-Methylenetetrahydromethanopterin + Glycine + H2O (R09099, EC 2.1.2.1). Catalysed by glycine hydroxymethyltransferase: glyA.
  Chitin <=> N-Acetyl-D-glucosamine. Chitin + H2O <=> N-Acetyl-D-glucosamine + Chitin (R01206, EC 3.2.1.14). Catalysed by chitinase: BH0916.
  Chitin <=> Chitobiose. Chitin + H2O <=> Chitobiose + Chitin (R02334, EC 3.2.1.14). Catalysed by chitinase: BH0916.
  Chitobiose <=> N-Acetyl-D-glucosamine. Chitobiose + H2O <=> 2 N-Acetyl-D-glucosamine (R00022, EC 3.2.1.52). Catalysed by beta-N-acetylhexosaminidase: BH0675.
  Uroporphyrinogen I <=> Coproporphyrinogen I. Uroporphyrinogen I <=> Coproporphyrinogen I + 4 CO2 (R04972, EC 4.1.1.37). Catalysed by uroporphyrinogen decarboxylase: hemE.
  Heme <=> Heme O. Heme + H2O + trans,trans-Farnesyl diphosphate <=> Heme O + Diphosphate (R07411, EC 2.5.1.141). Catalysed by heme o synthase: ctaB (BH2616).
  Heme O <=> Heme A. Heme O + H2O + 2 Acceptor <=> Heme A + 2 Reduced acceptor (R07412, EC 1.17.99.9). Catalysed by heme a synthase: ctaA (BH2617).
  Hydroxyproline <=> L-1-Pyrroline-3-hydroxy-5-carboxylate. Hydroxyproline + NAD+ <=> L-1-Pyrroline-3-hydroxy-5-carboxylate + NADH + H+ (R03291, EC 1.5.1.2). Catalysed by pyrroline-5-carboxylate reductase: BH0887, BH1503.
  Hydroxyproline <=> L-1-Pyrroline-3-hydroxy-5-carboxylate. Hydroxyproline + NADP+ <=> L-1-Pyrroline-3-hydroxy-5-carboxylate + NADPH + H+ (R03293, EC 1.5.1.2). Catalysed by pyrroline-5-carboxylate reductase: BH0887, BH1503.
  alpha-D-Ribose 1-phosphate <=> D-Ribose 5-phosphate (R01057, EC 5.4.2.2, 5.4.2.7). Catalysed by phosphoglucomutase: BH1106; phosphopentomutase: BH0592, BH1530.
  UMP <=> UTP. UTP + H2O <=> UMP + Diphosphate (R00662, EC 3.6.1.-). Catalysed by nucleoside triphosphate pyrophosphatase: maf.
  UMP <=> Uridine. UMP + H2O <=> Uridine + Orthophosphate (R00963, EC 3.1.3.5). Catalysed by 5'-nucleotidase: BH3453; 5'-nucleotidase / UDP-sugar diphosphatase: BH0026.
  UMP <=> Uracil. UMP + Diphosphate <=> Uracil + 5-Phospho-alpha-D-ribose 1-diphosphate (R00966, EC 2.4.2.9). Catalysed by uracil phosphoribosyltransferase: upp (BH3764); pyrimidine operon attenuation protein / uracil phosphoribosyltransferase: pyrR (BH2541).
  UMP <=> Uridine. UTP + Uridine <=> UDP + UMP (R00967). Catalysed by uridine kinase: BH0320, udk.
  UMP <=> Uridine. GTP + Uridine <=> GDP + UMP (R00968, EC 2.7.1.48). Catalysed by uridine kinase: BH0320, udk.
  UMP <=> Uridine. ITP + Uridine <=> IDP + UMP (R00970). Catalysed by uridine kinase: BH0320, udk.
  UMP <=> Uridine. dGTP + Uridine <=> dGDP + UMP (R01880). Catalysed by uridine kinase: BH0320, udk.
  UMP <=> Uridine. dTTP + Uridine <=> dTDP + UMP (R02097). Catalysed by uridine kinase: BH0320, udk.
  UMP <=> Uridine. dCTP + Uridine <=> dCDP + UMP (R02327). Catalysed by uridine kinase: BH0320, udk.
  UMP <=> Uridine. dUTP + Uridine <=> dUDP + UMP (R02332). Catalysed by uridine kinase: BH0320, udk.
  Thiamin diphosphate <=> Thiamin monophosphate. Thiamin diphosphate + H2O <=> Thiamin monophosphate + Orthophosphate (R00615, EC 3.6.1.-). Catalysed by ribosome biogenesis GTPase / thiamine phosphate phosphatase: BH2503.
  Thiamin diphosphate <=> Thiamin triphosphate. Thiamin diphosphate + ADP <=> Thiamin triphosphate + AMP (R11319, EC 2.7.4.3). Catalysed by adenylate kinase: adk.
  Inositol 1-phosphate <=> myo-Inositol. Inositol 1-phosphate + H2O <=> myo-Inositol + Orthophosphate (R01185, EC 3.1.3.25). Catalysed by myo-inositol-1(or 4)-monophosphatase: BH2635.
  myo-Inositol <=> 2,4,6/3,5-Pentahydroxycyclohexanone. myo-Inositol + NAD+ <=> 2,4,6/3,5-Pentahydroxycyclohexanone + NADH + H+ (R01183, EC 1.1.1.18). Catalysed by myo-inositol 2-dehydrogenase / D-chiro-inositol 1-dehydrogenase: BH2220, BH2221, iolG (BH2316).
  2,4,6/3,5-Pentahydroxycyclohexanone <=> 3D-3,5/4-Trihydroxycyclohexane-1,2-dione. 2,4,6/3,5-Pentahydroxycyclohexanone <=> 3D-3,5/4-Trihydroxycyclohexane-1,2-dione + H2O (R02782, EC 4.2.1.44). Catalysed by inosose dehydratase: iolE (BH2317).
  3D-3,5/4-Trihydroxycyclohexane-1,2-dione <=> 5-Deoxy-D-glucuronate. 3D-3,5/4-Trihydroxycyclohexane-1,2-dione + H2O <=> 5-Deoxy-D-glucuronate (R08603, EC 3.7.1.22). Catalysed by 3D-(3,5/4)-trihydroxycyclohexane-1,2-dione acylhydrolase (decyclizing): iolD (BH2318).
  5-Deoxy-D-glucuronate <=> 2-Deoxy-5-keto-D-gluconic acid (R08503, EC 5.3.1.30). Catalysed by 5-deoxy-glucuronate isomerase: iolB (BH2320).

This pathway is Metabolic pathways - Halalkalibacterium halodurans.
KEGG pathway bha01100
